TCA cycle in an organism or community that the file does not name
Subsystem of GCF_902166105.1 (pascalaldo/bigg_models_data), a genome-scale metabolic model of an organism or community that the file does not name. It holds 3 reactions and 3 genes.
The model file names no subsystems; reactions are grouped by the subsystem or pathway that their identifiers have in BiGG, VMH, KEGG or MetaCyc, so a group may be only a fragment of its pathway.

1. Pyruvate carboxylase (PC), EC 6.4.1.1
   ATP + Bicarbonate + Pyruvate => ADP + H+ + Oxaloacetate + Phosphate  (cytosol)
   Genes: CLOINNGCF_902166105_12405 or CLOINNGCF_902166105_21230

2. Pyruvate dehydrogenase (dihydrolipoamide dehydrogenase) reversible (PDHcr), EC 1.8.1.4
   Dihydrolipoamide + NAD+ => H+ + Lipoamide + NADH  (cytosol)
   Genes: CLOINNGCF_902166105_20385

3. Oxoglutarate dehydrogenase (lipoamide) (AKGDa), EC 1.2.4.2
   2-Oxoglutarate + H+ + Lipoamide <=> CO2 + S Succinyldihydrolipoamide  (cytosol)

Genes: CLOINNGCF_902166105_12405, CLOINNGCF_902166105_21230, CLOINNGCF_902166105_20385